Model Exported from COBRA Toolbox (emilpaulitz/PCM): Phylloquinone biosynthesis
Organism: an organism or community that the file does not name
11 reactions and 2 genes.

- (1R,6R)-6-Hydroxy-2-succinylcyclohexa-2,4-diene-1-carboxylate → H2O, water + 2-Succinylbenzoate in the chloroplast. (1R,6R)-6-hydroxy-2-succinylcyclohexa-2,4-diene-1-carboxylate hydrolyase (2-succinylbenzoate-forming) (EC 4.2.1.113), encoded by At1g68890/At1g68900. Rhea 10196, 10197; KEGG R04031; MetaNetX MNXR148517. Imported from aragem model, gpr from Uniprot
- O2, oxygen + 2 1,4-Dihydroxy-2-naphthoate ⇌ 2 H2O, water + 2 2-Carboxy-1,4-naphthoquinone in the chloroplast. R12254, no gene assigned. KEGG R12254; MetaNetX MNXR163736. Modified to account for stoichiometry; Mechanism unknown
- H2O, water + 1,4-Dihydroxy-2-naphthoyl-CoA ⇌ CoA + 4 H+, proton + 1,4-Dihydroxy-2-naphthoate in the chloroplast. 1,4-dihydroxy-2-naphthoyl-CoA hydrolase (EC 3.1.2.28), no gene assigned. Rhea 26309, 26310; KEGG R07262; MetaNetX MNXR159798.
- alpha-Ketoglutarate, 2-Oxoglutarate + 2 H+, proton + Isochorismate → CO2, carbon dioxide + 2-Succinyl-5-enolpyruvyl-6-hydroxy-3-cyclohexene-1-carboxylate in the chloroplast. 2-succinyl-5-enolpyruvyl-6-hydroxy-3-cyclohexene-1-carboxylate synthase (EC 2.2.1.9), encoded by At1g68890/At1g68900. Rhea 25593, 25594; KEGG R08165; MetaNetX MNXR146404. Imported from aragem model, gpr from Uniprot
- 2-Succinyl-5-enolpyruvyl-6-hydroxy-3-cyclohexene-1-carboxylate → Pyruvate + H+, proton + (1R,6R)-6-Hydroxy-2-succinylcyclohexa-2,4-diene-1-carboxylate in the chloroplast. 2-succinyl-6-hydroxy-2,4-cyclohexadiene-1-carboxylate synthase (EC 4.2.99.20), encoded by At1g68890/At1g68900. Rhea 25597, 25598; KEGG R08166; MetaNetX MNXR150168. Imported from aragem model, gpr from Uniprot
- Adenosine 5-triphosphate + CoA + 3 H+, proton + 2-Succinylbenzoate → Diphosphate, Pyrophosphate + Adenosine 5-monophosphate + 2-Succinylbenzoyl-CoA in the chloroplast. O-succinylbenzoate:CoA ligase (AMP-forming) (EC 6.2.1.26), encoded by At1g30520. Rhea 17009, 17010; KEGG R04030; MetaNetX MNXR146487. Imported from aragem model, gpr from Uniprot
- 2-Succinylbenzoyl-CoA → H2O, water + 1,4-Dihydroxy-2-naphthoyl-CoA in the chloroplast. 4-(2-carboxyphenyl)-4-oxobutanoyl-CoA dehydratase (cyclizing) (EC 4.1.3.36), no gene assigned. Rhea 26562, 26563; KEGG R07263; MetaNetX MNXR110946. Evidence and GPR from Uniprot or BRENDA
- NADPH + H+, proton + Oxidized dithiothreitol → NADP+ + Dithiothreitol in the chloroplast. dithiothreitol reductase; mechanism unknown; required forphylloquinone biosynthesis, no gene assigned.
- Vitamin K1 epoxide + Dithiothreitol → H2O, water + Phylloquinone + Oxidized dithiothreitol in the chloroplast. phylloquinone:oxidized-dithiothreitol oxidoreductase (EC 1.17.4.4), no gene assigned. KEGG R03511; MetaNetX MNXR108218.
- O2, oxygen + CO2, carbon dioxide + Phylloquinol + Gla protein precursor → H2O, water + Vitamin K1 epoxide + Gla protein in the chloroplast. peptidyl-glutamate 4-carboxylase (2-methyl-3-phytyl-1,4-naphthoquinone-epoxidizing) (EC 4.1.1.90), no gene assigned. KEGG R05144; MetaNetX MNXR109351.
- Gla protein → CO2, carbon dioxide + Gla protein precursor in the chloroplast. recycling of Gla protein precursor; mechanism unknown; required for phylloquinone biosynthesis, no gene assigned.

Genes: At1g68890/At1g68900, At1g30520